KBase model GCF_000341395.1: Reactions with no subsystem (part 2 of 2)
Organism: Desulfocapsa sulfexigens DSM 10523
213 reactions and 175 genes.

101. 15-methyl-3-oxo-hexa-decanoyl-ACP:NADP+ oxidoreductase, EC 1.1.1.0
   NADPH + H+ + 15-methyl-3-oxo-hexa-decanoyl-ACP ⇌ NADP + 15-methyl-3-hydroxy-hexa-decanoyl-ACP  (cytosol)
   Genes: UWK_RS11540 and UWK_RS12730 and UWK_RS14765 and UWK_RS00670

102. 15-methyl-3-hydroxy-hexa-decanoyl-ACP hydro-lyase, EC 4.2.1.0
   15-methyl-3-hydroxy-hexa-decanoyl-ACP → H2O + 15-methyl-trans-hexa-dec-2-enoyl-ACP  (cytosol)

103. 15-methyl-trans-hexa-dec-2-enoyl-ACP:NAD+ oxidoreductase (A-specific), EC 1.3.1.0
   NADH + H+ + 15-methyl-trans-hexa-dec-2-enoyl-ACP → NAD + 15-methyl-hexa-decanoyl-ACP  (cytosol)
   Genes: UWK_RS04395

104. 4-methyl-3-oxo-pentanoyl-ACP:NADP+ oxidoreductase, EC 1.1.1.0
   NADPH + H+ + 4-methyl-3-oxo-pentanoyl-ACP ⇌ NADP + 4-methyl-3-hydroxy-pentanoyl-ACP  (cytosol)
   Genes: UWK_RS11540 and UWK_RS12730 and UWK_RS14765 and UWK_RS00670

105. 4-methyl-3-oxo-hexanoyl-ACP:NADP+ oxidoreductase, EC 1.1.1.0
   NADPH + H+ + 4-methyl-3-oxo-hexanoyl-ACP ⇌ NADP + 4-methyl-3-hydroxy-hexanoyl-ACP  (cytosol)
   Genes: UWK_RS11540 and UWK_RS12730 and UWK_RS14765 and UWK_RS00670

106. 4-methyl-3-hydroxy-hexanoyl-ACP hydro-lyase, EC 4.2.1.0
   4-methyl-3-hydroxy-hexanoyl-ACP → H2O + 4-methyl-trans-hex-2-enoyl-ACP  (cytosol)

107. 4-methyl-trans-hex-2-enoyl-ACP:NAD+ oxidoreductase (A-specific), EC 1.3.1.0
   NADH + H+ + 4-methyl-trans-hex-2-enoyl-ACP → NAD + 4-methyl-hexanoyl-ACP  (cytosol)
   Genes: UWK_RS04395

108. 4-methyl-hexanoyl-ACP:malonyl-[acyl-carrier-protein] C-acyltransferase (decarboxylating), EC 2.3.1.0
   Malonyl-acyl-carrierprotein- + 4-methyl-hexanoyl-ACP → CO2 + ACP + 6-methyl-3-oxo-octanoyl-ACP  (cytosol)
   Genes: UWK_RS00725 and UWK_RS14745 and UWK_RS12740 and UWK_RS12710 and UWK_RS00730

109. 6-methyl-3-oxo-octanoyl-ACP:NADP+ oxidoreductase, EC 1.1.1.0
   NADPH + H+ + 6-methyl-3-oxo-octanoyl-ACP ⇌ NADP + 6-methyl-3-hydroxy-octanoyl-ACP  (cytosol)
   Genes: UWK_RS11540 and UWK_RS12730 and UWK_RS14765 and UWK_RS00670

110. 6-methyl-3-hydroxy-octanoyl-ACP hydro-lyase, EC 4.2.1.0
   6-methyl-3-hydroxy-octanoyl-ACP → H2O + 6-methyl-trans-oct-2-enoyl-ACP  (cytosol)

111. 6-methyl-trans-oct-2-enoyl-ACP:NAD+ oxidoreductase (A-specific), EC 1.3.1.0
   NADH + H+ + 6-methyl-trans-oct-2-enoyl-ACP → NAD + 6-methyl-octanoyl-ACP  (cytosol)
   Genes: UWK_RS04395

112. 6-methyl-octanoyl-ACP:malonyl-[acyl-carrier-protein] C-acyltransferase (decarboxylating), EC 2.3.1.0
   Malonyl-acyl-carrierprotein- + 6-methyl-octanoyl-ACP → CO2 + ACP + 8-methyl-3-oxo-decanoyl-ACP  (cytosol)
   Genes: UWK_RS00725 and UWK_RS14745 and UWK_RS12740 and UWK_RS12710 and UWK_RS00730

113. 8-methyl-3-oxo-decanoyl-ACP:NADP+ oxidoreductase, EC 1.1.1.0
   NADPH + H+ + 8-methyl-3-oxo-decanoyl-ACP ⇌ NADP + 8-methyl-3-hydroxy-decanoyl-ACP  (cytosol)
   Genes: UWK_RS11540 and UWK_RS12730 and UWK_RS14765 and UWK_RS00670

114. 8-methyl-3-hydroxy-decanoyl-ACP hydro-lyase, EC 4.2.1.0
   8-methyl-3-hydroxy-decanoyl-ACP → H2O + 8-methyl-trans-dec-2-enoyl-ACP  (cytosol)

115. 8-methyl-trans-dec-2-enoyl-ACP:NAD+ oxidoreductase (A-specific), EC 1.3.1.0
   NADH + H+ + 8-methyl-trans-dec-2-enoyl-ACP → NAD + 8-methyl-decanoyl-ACP  (cytosol)
   Genes: UWK_RS04395

116. 8-methyl-decanoyl-ACP:malonyl-[acyl-carrier-protein] C-acyltransferase (decarboxylating), EC 2.3.1.0
   Malonyl-acyl-carrierprotein- + 8-methyl-decanoyl-ACP → CO2 + ACP + 10-methyl-3-oxo-dodecanoyl-ACP  (cytosol)
   Genes: UWK_RS00725 and UWK_RS14745 and UWK_RS12740 and UWK_RS12710 and UWK_RS00730

117. 10-methyl-3-oxo-dodecanoyl-ACP:NADP+ oxidoreductase, EC 1.1.1.0
   NADPH + H+ + 10-methyl-3-oxo-dodecanoyl-ACP ⇌ NADP + 10-methyl-3-hydroxy-dodecanoyl-ACP  (cytosol)
   Genes: UWK_RS11540 and UWK_RS12730 and UWK_RS14765 and UWK_RS00670

118. 10-methyl-3-hydroxy-dodecanoyl-ACP hydro-lyase, EC 4.2.1.0
   10-methyl-3-hydroxy-dodecanoyl-ACP → H2O + 10-methyl-trans-dodec-2-enoyl-ACP  (cytosol)

119. 10-methyl-trans-dodec-2-enoyl-ACP:NAD+ oxidoreductase (A-specific), EC 1.3.1.0
   NADH + H+ + 10-methyl-trans-dodec-2-enoyl-ACP → NAD + 10-methyl-dodecanoyl-ACP  (cytosol)
   Genes: UWK_RS04395

120. 10-methyl-dodecanoyl-ACP:malonyl-[acyl-carrier-protein] C-acyltransferase (decarboxylating), EC 2.3.1.0
   Malonyl-acyl-carrierprotein- + 10-methyl-dodecanoyl-ACP → CO2 + ACP + 12-methyl-3-oxo-tetra-decanoyl-ACP  (cytosol)
   Genes: UWK_RS00725 and UWK_RS14745 and UWK_RS12740 and UWK_RS12710 and UWK_RS00730

121. 12-methyl-3-oxo-tetra-decanoyl-ACP:NADP+ oxidoreductase, EC 1.1.1.0
   NADPH + H+ + 12-methyl-3-oxo-tetra-decanoyl-ACP ⇌ NADP + 12-methyl-3-hydroxy-tetra-decanoyl-ACP  (cytosol)
   Genes: UWK_RS11540 and UWK_RS12730 and UWK_RS14765 and UWK_RS00670

122. 12-methyl-3-hydroxy-tetra-decanoyl-ACP hydro-lyase, EC 4.2.1.0
   12-methyl-3-hydroxy-tetra-decanoyl-ACP → H2O + 12-methyl-trans-tetra-dec-2-enoyl-ACP  (cytosol)

123. 12-methyl-trans-tetra-dec-2-enoyl-ACP:NAD+ oxidoreductase (A-specific), EC 1.3.1.0
   NADH + H+ + 12-methyl-trans-tetra-dec-2-enoyl-ACP → NAD + 12-methyl-tetra-decanoyl-ACP  (cytosol)
   Genes: UWK_RS04395

124. 12-methyl-tetra-decanoyl-ACP:malonyl-[acyl-carrier-protein] C-acyltransferase (decarboxylating), EC 2.3.1.0
   Malonyl-acyl-carrierprotein- + 12-methyl-tetra-decanoyl-ACP → CO2 + ACP + 14-methyl-3-oxo-hexa-decanoyl-ACP  (cytosol)
   Genes: UWK_RS00725 and UWK_RS14745 and UWK_RS12740 and UWK_RS12710 and UWK_RS00730

125. 14-methyl-3-oxo-hexa-decanoyl-ACP:NADP+ oxidoreductase, EC 1.1.1.0
   NADPH + H+ + 14-methyl-3-oxo-hexa-decanoyl-ACP ⇌ NADP + 14-methyl-3-hydroxy-hexa-decanoyl-ACP  (cytosol)
   Genes: UWK_RS11540 and UWK_RS12730 and UWK_RS14765 and UWK_RS00670

126. 14-methyl-3-hydroxy-hexa-decanoyl-ACP hydro-lyase, EC 4.2.1.0
   14-methyl-3-hydroxy-hexa-decanoyl-ACP → H2O + 14-methyl-trans-hexa-dec-2-enoyl-ACP  (cytosol)

127. 14-methyl-trans-hexa-dec-2-enoyl-ACP:NAD+ oxidoreductase (A-specific), EC 1.3.1.0
   NADH + H+ + 14-methyl-trans-hexa-dec-2-enoyl-ACP → NAD + 14-methyl-hexa-decanoyl-ACP  (cytosol)
   Genes: UWK_RS04395

128. anteisoheptadecanoyl-lipoteichoic acid synthesis (n=24), linked, N-acetylglucosamine substituted, EC 2.7.8.-
   24 UDP-N-acetylglucosamine + Anteisoheptadecanoyllipoteichoic acid (n=24), linked, unsubstituted ⇌ 24 UDP + Anteisoheptadecanoyllipoteichoic acid (n=24), linked, N-acetyl-D-glucosamine  (cytosol)
   Genes: UWK_RS08895

129. citrate hydroxymutase, EC 4.2.1.3
   Citrate ⇌ Isocitrate  (cytosol)
   Genes: UWK_RS07480 and UWK_RS13610

130. DNA replication
   → DNA replication  (cytosol)
   Genes: UWK_RS14130 and UWK_RS16540 and UWK_RS08090 and UWK_RS02465 and UWK_RS14135 and UWK_RS15730 and UWK_RS02160 and UWK_RS08035 and UWK_RS14010 and UWK_RS12495 and UWK_RS07990 and UWK_RS05435 and UWK_RS05445 and UWK_RS05440 and UWK_RS13000

131. aminopeptidase, EC 3.4.13.18
   H2O + gly-asp-L ⇌ Glycine + L-Aspartate  (cytosol)
   Genes: (UWK_RS10285 and UWK_RS04280) or UWK_RS15520 or UWK_RS07495 or UWK_RS16230

132. Gly-Phe aminopeptidase, EC 3.4.11.2
   H2O + Gly-Phe ⇌ Glycine + L-Phenylalanine  (cytosol)
   Genes: (UWK_RS10285 and UWK_RS04280) or UWK_RS15520 or UWK_RS07495 or UWK_RS16230

133. aminopeptidase, EC 3.4.13.18
   H2O + L-alanylglycine ⇌ Glycine + L-Alanine  (cytosol)
   Genes: (UWK_RS10285 and UWK_RS04280) or UWK_RS15520 or UWK_RS07495 or UWK_RS16230

134. Gly-Try aminopeptidase, EC 3.4.11.2
   H2O + Gly-Tyr ⇌ Glycine + L-Tyrosine  (cytosol)
   Genes: (UWK_RS10285 and UWK_RS04280) or UWK_RS15520 or UWK_RS07495 or UWK_RS16230

135. aminopeptidase, EC 3.4.13.18
   H2O + Gly-Gln ⇌ Glycine + L-Glutamine  (cytosol)
   Genes: (UWK_RS10285 and UWK_RS04280) or UWK_RS15520 or UWK_RS07495 or UWK_RS16230

136. Gly-Cys aminopeptidase, EC 3.4.11.2
   H2O + Gly-Cys ⇌ Glycine + L-Cysteine  (cytosol)
   Genes: (UWK_RS10285 and UWK_RS04280) or UWK_RS15520 or UWK_RS07495 or UWK_RS16230

137. methionyl aminopeptidase
   H2O + gly-glu-L ⇌ L-Glutamate + Glycine  (cytosol)
   Genes: (UWK_RS10285 and UWK_RS04280) or UWK_RS15520 or UWK_RS07495 or UWK_RS16230

138. 10-Formyltetrahydrofolate:L-glutamate ligase (ADP-forming), EC 6.3.2.12, 6.3.2.17
   ATP + L-Glutamate + 10-Formyltetrahydrofolate → ADP + Phosphate + H+ + 10-Formyl-THF-L-glutamate  (cytosol)
   Genes: UWK_RS17115

139. methionyl aminopeptidase
   H2O + ala-L-glu-L ⇌ L-Glutamate + L-Alanine  (cytosol)
   Genes: (UWK_RS10285 and UWK_RS04280) or UWK_RS15520 or UWK_RS07495 or UWK_RS16230

140. 4-Hydroxy-L-glutamate:2-oxoglutarate aminotransferase, EC 2.6.1.23
   2-Oxoglutarate + 4-Hydroxy-L-glutamate ⇌ L-Glutamate + 4-Hydroxy-2-oxoglutarate  (cytosol)
   Genes: UWK_RS10940 and UWK_RS02610 and UWK_RS17640 and UWK_RS17430

141. gamma-glutamyltranspeptidase family protein, EC 2.3.2.2
   L-Glutamate + H+ + L-3-Cyanoalanine → H2O + CO2 + gamma-Glutamyl-3-aminopropiononitrile  (cytosol)
   Genes: UWK_RS13265

142. methionyl aminopeptidase
   H2O + ala-L-Thr-L ⇌ L-Alanine + L-Threonine  (cytosol)
   Genes: (UWK_RS10285 and UWK_RS04280) or UWK_RS15520 or UWK_RS07495 or UWK_RS16230

143. aminopeptidase, EC 3.4.13.18
   H2O + Ala-Gln ⇌ L-Alanine + L-Glutamine  (cytosol)
   Genes: (UWK_RS10285 and UWK_RS04280) or UWK_RS15520 or UWK_RS07495 or UWK_RS16230

144. aminopeptidase, EC 3.4.13.18
   H2O + ala-L-asp-L ⇌ L-Alanine + L-Aspartate  (cytosol)
   Genes: (UWK_RS10285 and UWK_RS04280) or UWK_RS15520 or UWK_RS07495 or UWK_RS16230

145. aminopeptidase, EC 3.4.13.18
   H2O + Ala-His ⇌ L-Alanine + L-Histidine  (cytosol)
   Genes: (UWK_RS10285 and UWK_RS04280) or UWK_RS15520 or UWK_RS07495 or UWK_RS16230

146. methionyl aminopeptidase
   H2O + H+ + met-L-ala-L ⇌ L-Alanine + L-Methionine  (cytosol)
   Genes: (UWK_RS10285 and UWK_RS04280) or UWK_RS15520 or UWK_RS07495 or UWK_RS16230

147. aminopeptidase, EC 3.4.13.18
   H2O + Gly-Met ⇌ Glycine + L-Methionine  (cytosol)
   Genes: (UWK_RS10285 and UWK_RS04280) or UWK_RS15520 or UWK_RS07495 or UWK_RS16230

148. Gly-Leu aminopeptidase, EC 3.4.11.2
   H2O + Gly-Leu ⇌ Glycine + L-Leucine  (cytosol)
   Genes: (UWK_RS10285 and UWK_RS04280) or UWK_RS15520 or UWK_RS07495 or UWK_RS16230

149. methionyl aminopeptidase
   H2O + gly-asn-L ⇌ Glycine + L-Asparagine  (cytosol)
   Genes: (UWK_RS10285 and UWK_RS04280) or UWK_RS15520 or UWK_RS07495 or UWK_RS16230

150. 2-Acetolactate carboxy-lyase, EC 4.1.1.5
   H+ + ALCTT → CO2 + ACTN  (cytosol)
   Genes: UWK_RS06635

151. NAD kinase (dTTP), EC 2.7.1.23
   NAD + TTP ⇌ NADP + H+ + dTDP  (cytosol)
   Genes: UWK_RS11660

152. palmitoyl-lipoteichoic acid synthesis (n=24), linked, N-acetylglucosamine substituted, EC 2.7.8.-
   24 UDP-N-acetylglucosamine + Palmitoyllipoteichoic acid (n=24), linked, unsubstituted ⇌ 24 UDP + Palmitoyllipoteichoic acid (n=24), linked, N-acetyl-D-glucosamine  (cytosol)
   Genes: UWK_RS08895

153. methionyl aminopeptidase
   H2O + gly-pro-L → Glycine + L-Proline  (cytosol)
   Genes: (UWK_RS10285 and UWK_RS04280) or UWK_RS15520 or UWK_RS07495 or UWK_RS16230

154. (S)-2-methylbutanoyl-CoA:oxygen 2,3-oxidoreductase, EC 1.3.99.2
   O2 + 2 2-Methylbutyryl-CoA → 2 H2O + 2 Tiglyl-CoA  (cytosol)
   Genes: UWK_RS12715

155. FACOAL150(anteiso), EC 6.2.1.3
   ATP + CoA + fa4 → PPi + AMP + fa4coa  (cytosol)
   Genes: UWK_RS09150 and UWK_RS05255

156. pyruvate ferredoxin oxidoreductase, EC 1.2.7.1
   CO2 + Acetyl-CoA + H+ + Reducedferredoxin ⇌ CoA + Pyruvate + Oxidizedferredoxin  (cytosol)
   Genes: UWK_RS15175 and UWK_RS17215

157. 2-Acetolactate pyruvate-lyase (carboxylating), EC 2.2.1.6
   TPP + ALCTT ⇌ Pyruvate + 2-Hydroxyethyl-ThPP  (cytosol)
   Genes: UWK_RS12060 and UWK_RS12855 and UWK_RS12850

158. (S)-2-Aceto-2-hydroxybutanoate pyruvate-lyase (carboxylating), EC 2.2.1.6
   2-Oxobutyrate + 2-Hydroxyethyl-ThPP ⇌ TPP + 2-Aceto-2-hydroxybutanoate  (cytosol)
   Genes: UWK_RS12060 and UWK_RS12855 and UWK_RS12850

159. anteisopentadecanoyl-lipoteichoic acid synthesis (n=24), linked, N-acetylglucosamine substituted, EC 2.7.8.-
   24 UDP-N-acetylglucosamine + Anteisopentadecanoyllipoteichoic acid (n=24), linked, unsubstituted ⇌ 24 UDP + Anteisopentadecanoyllipoteichoic acid (n=24), linked, N-acetyl-D-glucosamine  (cytosol)
   Genes: UWK_RS08895

160. NCAIR synthetase and NCAIR mutase
   ATP + H2CO3 + AIR → ADP + Phosphate + H+ + 5'-Phosphoribosyl-4-carboxy-5-aminoimidazole  (cytosol)
   Genes: UWK_RS15170

161. 14-methyl-trans-pentadec-2-enoyl-ACP:NAD+ oxidoreductase (A-specific), EC 1.3.1.0
   NADH + H+ + 14-methyl-trans-pentadec-2-enoyl-ACP → NAD + 14-methyl-pentadecanoyl-ACP  (cytosol)
   Genes: UWK_RS04395

162. 4-amino-5-hydroxymethyl-2-methylpyrimidine synthetase
   H2O + AIR ⇌ 0.5 O2 + Phosphate + H+ + Glycolaldehyde + Toxopyrimidine  (cytosol)
   Genes: UWK_RS04175 and UWK_RS13805

163. Acetyl-CoA:carbon-dioxide ligase (ADP-forming), EC 6.4.1.2
   Acetyl-CoA + Carboxybiotin-carboxyl-carrier protein → Malonyl-CoA + Holo-[carboxylase]  (cytosol)
   Genes: UWK_RS00950 and UWK_RS07825

164. 10-methyl-trans-undec-2-enoyl-ACP:NAD+ oxidoreductase (A-specific), EC 1.3.1.0
   NADH + H+ + 10-methyl-trans-undec-2-enoyl-ACP → NAD + 10-methyl-undecanoyl-ACP  (cytosol)
   Genes: UWK_RS04395

165. 10-methyl-undecanoyl-ACP:malonyl-[acyl-carrier-protein] C-acyltransferase (decarboxylating), EC 2.3.1.0
   Malonyl-acyl-carrierprotein- + 10-methyl-undecanoyl-ACP → CO2 + ACP + 12-methyl-3-oxo-tridecanoyl-ACP  (cytosol)
   Genes: UWK_RS00725 and UWK_RS14745 and UWK_RS12740 and UWK_RS12710 and UWK_RS00730

166. 12-methyl-3-oxo-tridecanoyl-ACP:NADP+ oxidoreductase, EC 1.1.1.0
   NADPH + H+ + 12-methyl-3-oxo-tridecanoyl-ACP ⇌ NADP + 12-methyl-3-hydroxy-tridecanoyl-ACP  (cytosol)
   Genes: UWK_RS11540 and UWK_RS12730 and UWK_RS14765 and UWK_RS00670

167. 6-methyl-trans-hept-2-enoyl-ACP:NAD+ oxidoreductase (A-specific), EC 1.3.1.0
   NADH + H+ + 6-methyl-trans-hept-2-enoyl-ACP → NAD + 6-methyl-heptanoyl-ACP  (cytosol)
   Genes: UWK_RS04395

168. 6-methyl-heptanoyl-ACP:malonyl-[acyl-carrier-protein] C-acyltransferase (decarboxylating), EC 2.3.1.0
   Malonyl-acyl-carrierprotein- + 6-methyl-heptanoyl-ACP → CO2 + ACP + 8-methyl-3-oxo-nonanoyl-ACP  (cytosol)
   Genes: UWK_RS00725 and UWK_RS14745 and UWK_RS12740 and UWK_RS12710 and UWK_RS00730

169. 8-methyl-3-oxo-nonanoyl-ACP:NADP+ oxidoreductase, EC 1.1.1.0
   NADPH + H+ + 8-methyl-3-oxo-nonanoyl-ACP ⇌ NADP + 8-methyl-3-hydroxy-nonanoyl-ACP  (cytosol)
   Genes: UWK_RS11540 and UWK_RS12730 and UWK_RS14765 and UWK_RS00670

170. guanylate kinase (GMP:dATP)
   H+ + dATP + GMP ⇌ GDP + dADP  (cytosol)
   Genes: UWK_RS10590

171. RNA transcription
   → RNA transcription  (cytosol)
   Genes: UWK_RS08685 and UWK_RS10145 and UWK_RS16640 and UWK_RS10150 and UWK_RS13555 and UWK_RS09220 and UWK_RS11915 and UWK_RS00515 and UWK_RS18410 and UWK_RS10310

172. aldehyde dehydrogenase (aminoacetaldehyde, NAD)
   H2O + NAD + Aminoacetaldehyde → NADH + Glycine + 2 H+  (cytosol)
   Genes: UWK_RS16790

173. aminopeptidase, EC 3.4.13.18
   H2O + Ala-Leu → L-Alanine + L-Leucine  (cytosol)
   Genes: (UWK_RS10285 and UWK_RS04280) or UWK_RS15520 or UWK_RS07495 or UWK_RS16230

174. FACOAL170(anteiso), EC 6.2.1.3
   ATP + CoA + fa12 → PPi + AMP + fa12coa  (cytosol)
   Genes: UWK_RS09150 and UWK_RS05255

175. Protein biosynthesis
   → Protein biosynthesis  (cytosol)
   Genes: UWK_RS10155 and UWK_RS17625 and UWK_RS04160 and UWK_RS10185 and UWK_RS14485 and UWK_RS13885 and UWK_RS13930 and UWK_RS04070 and UWK_RS11020 and UWK_RS05390 and UWK_RS10295 and UWK_RS16910 and UWK_RS12400 and UWK_RS05550 and UWK_RS10160 and UWK_RS10190 and UWK_RS13905 and UWK_RS05385 and UWK_RS10235 and UWK_RS16625 and UWK_RS05745 and UWK_RS10275 and UWK_RS13925 and UWK_RS10315 and UWK_RS17585 and UWK_RS09230 and UWK_RS10205 and UWK_RS16580 and UWK_RS13895 and UWK_RS10175 and UWK_RS10195 and UWK_RS10240 and UWK_RS16570 and UWK_RS09205 and UWK_RS00360 and UWK_RS10180 and UWK_RS10215 and UWK_RS08455 and UWK_RS10200 and UWK_RS11510 and UWK_RS10130 and UWK_RS10210 and UWK_RS10255 and UWK_RS00055 and UWK_RS10140 and UWK_RS10535 and UWK_RS11135 and UWK_RS10305 and UWK_RS13160 and UWK_RS09050 and UWK_RS10225 and UWK_RS10260 and UWK_RS12345 and UWK_RS16575 and UWK_RS16560 and UWK_RS10265 and UWK_RS10300 and UWK_RS17620 and UWK_RS13910 and UWK_RS08045 and UWK_RS16650 and UWK_RS00910 and UWK_RS10325 and UWK_RS10250 and UWK_RS10135 and UWK_RS05750 and UWK_RS10230 and UWK_RS10270 and UWK_RS10220 and UWK_RS17525 and UWK_RS16585

176. ATP:D-fructose 6-phosphotransferase, EC 2.7.1.1, 2.7.1.4
   ATP + D-Fructose ⇌ ADP + H+ + D-fructose-6-phosphate  (cytosol)
   Genes: UWK_RS02800

177. D-glucose-6-phosphate aldose-ketose-isomerase, EC 5.3.1.9
   D-glucose-6-phosphate ⇌ D-fructose-6-phosphate  (cytosol)
   Genes: UWK_RS08110

178. 2-Acetolactate methylmutase, EC 5.4.99.3
   ALCTT ⇌ 2-Oxo-3-hydroxyisovalerate  (cytosol)
   Genes: UWK_RS01005

179. 3-Oxooctodecanoyl-ACP:malonyl-[acyl-carrier-protein] C-acyltransferase (decarboxylating), EC 2.3.1.0
   hexadecanoyl-acp + Malonyl-acyl-carrierprotein- → CO2 + ACP + 3-Oxooctodecanoyl-ACP  (cytosol)
   Genes: UWK_RS00725 and UWK_RS14745 and UWK_RS12740 and UWK_RS12710 and UWK_RS00730

180. 3-Hydroxyoctodecanoyl-ACP:NADP+ oxidoreductase, EC 1.1.1.0
   NADPH + H+ + 3-Oxooctodecanoyl-ACP ⇌ NADP + 3-Hydroxyoctodecanoyl-ACP  (cytosol)
   Genes: UWK_RS11540 and UWK_RS12730 and UWK_RS14765 and UWK_RS00670

181. isopentadecanoyl-lipoteichoic acid synthesis (n=24), linked, N-acetylglucosamine substituted, EC 2.7.8.-
   24 UDP-N-acetylglucosamine + Isopentadecanoyllipoteichoic acid (n=24), linked, unsubstituted ⇌ 24 UDP + Isopentadecanoyllipoteichoic acid (n=24), linked, N-acetyl-D-glucosamine  (cytosol)
   Genes: UWK_RS08895

182. rxn04132
   H2O + 5-Hydroxyisourate → CO2 + H+ + (R)-Allantoin  (cytosol)

183. isoheptadecanoyl-lipoteichoic acid synthesis (n=24), linked, N-acetylglucosamine substituted, EC 2.7.8.-
   24 UDP-N-acetylglucosamine + Isoheptadecanoyllipoteichoic acid (n=24), linked, unsubstituted ⇌ 24 UDP + Isoheptadecanoyllipoteichoic acid (n=24), linked, N-acetyl-D-glucosamine  (cytosol)
   Genes: UWK_RS08895

184. FACOAL140(ISO), EC 6.2.1.3
   ATP + CoA + fa1 → PPi + AMP + fa1coa  (cytosol)
   Genes: UWK_RS09150 and UWK_RS05255

185. 4-methyl-trans-pent-2-enoyl-ACP:NAD+ oxidoreductase (A-specific), EC 1.3.1.0
   NADH + H+ + 4-methyl-trans-pent-2-enoyl-ACP → NAD + 4-methyl-pentanoyl-ACP  (cytosol)
   Genes: UWK_RS04395

186. 4-methyl-pentanoyl-ACP:malonyl-[acyl-carrier-protein] C-acyltransferase (decarboxylating), EC 2.3.1.0
   Malonyl-acyl-carrierprotein- + 4-methyl-pentanoyl-ACP → CO2 + ACP + 6-methyl-3-oxo-heptanoyl-ACP  (cytosol)
   Genes: UWK_RS00725 and UWK_RS14745 and UWK_RS12740 and UWK_RS12710 and UWK_RS00730

187. 6-methyl-3-oxo-heptanoyl-ACP:NADP+ oxidoreductase, EC 1.1.1.0
   NADPH + H+ + 6-methyl-3-oxo-heptanoyl-ACP ⇌ NADP + 6-methyl-3-hydroxy-heptanoyl-ACP  (cytosol)
   Genes: UWK_RS11540 and UWK_RS12730 and UWK_RS14765 and UWK_RS00670

188. 12-methyl-trans-tridec-2-enoyl-ACP:NAD+ oxidoreductase (A-specific), EC 1.3.1.0
   NADH + H+ + 12-methyl-trans-tridec-2-enoyl-ACP → NAD + 12-methyl-tridecanoyl-ACP  (cytosol)
   Genes: UWK_RS04395

189. 12-methyl-tridecanoyl-ACP:malonyl-[acyl-carrier-protein] C-acyltransferase (decarboxylating), EC 2.3.1.0
   Malonyl-acyl-carrierprotein- + 12-methyl-tridecanoyl-ACP → CO2 + ACP + 14-methyl-3-oxo-pentadecanoyl-ACP  (cytosol)
   Genes: UWK_RS00725 and UWK_RS14745 and UWK_RS12740 and UWK_RS12710 and UWK_RS00730

190. 14-methyl-3-oxo-pentadecanoyl-ACP:NADP+ oxidoreductase, EC 1.1.1.0
   NADPH + H+ + 14-methyl-3-oxo-pentadecanoyl-ACP ⇌ NADP + 14-methyl-3-hydroxy-pentadecanoyl-ACP  (cytosol)
   Genes: UWK_RS11540 and UWK_RS12730 and UWK_RS14765 and UWK_RS00670

191. Glycerone phosphate phosphohydrolase (alkaline optimum), EC 3.1.3.1, 3.1.3.2
   H2O + Glycerone-phosphate → Phosphate + Glycerone  (cytosol)
   Genes: UWK_RS15985 and UWK_RS15975 and UWK_RS16000

192. glycerol-3-phosphate: acyl-coa acyltransferase (16:0), EC 2.3.1.15
   H+ + Glycerol-3-phosphate + Palmitoyl-CoA → CoA + 1-hexadecanoyl-sn-glycerol 3-phosphate  (cytosol)
   Genes: UWK_RS04150 and UWK_RS12705

193. palmitoyl-1-acylglycerol-3-phosphate O-acyltransferase, EC 2.3.1.51
   Palmitoyl-CoA + 1-hexadecanoyl-sn-glycerol 3-phosphate → CoA + 1,2-dihexadecanoyl-sn-glycerol 3-phosphate  (cytosol)
   Genes: UWK_RS00615 and UWK_RS03725

194. FACOAL170(ISO), EC 6.2.1.3
   ATP + CoA + fa11 → PPi + AMP + fa11coa  (cytosol)
   Genes: UWK_RS09150 and UWK_RS05255

195. stearoyl-lipoteichoic acid synthesis (n=24), linked, N-acetylglucosamine substituted, EC 2.7.8.-
   24 UDP-N-acetylglucosamine + Stearoyllipoteichoic acid (n=24), linked, unsubstituted ⇌ 24 UDP + Stearoyllipoteichoic acid (n=24), linked, N-acetyl-D-glucosamine  (cytosol)
   Genes: UWK_RS08895

196. FACOAL150(ISO), EC 6.2.1.3
   ATP + CoA + fa3 → PPi + AMP + fa3coa  (cytosol)
   Genes: UWK_RS09150 and UWK_RS05255

197. isohexadecanoyl-lipoteichoic acid synthesis (n=24), linked, N-acetylglucosamine substituted, EC 2.7.8.-
   24 UDP-N-acetylglucosamine + Isohexadecanoyllipoteichoic acid (n=24), linked, unsubstituted ⇌ 24 UDP + Isohexadecanoyllipoteichoic acid (n=24), linked, N-acetyl-D-glucosamine  (cytosol)
   Genes: UWK_RS08895

198. 8-methyl-trans-non-2-enoyl-ACP:NAD+ oxidoreductase (A-specific), EC 1.3.1.0
   NADH + H+ + 8-methyl-trans-non-2-enoyl-ACP → NAD + 8-methyl-nonanoyl-ACP  (cytosol)
   Genes: UWK_RS04395

199. 8-methyl-nonanoyl-ACP:malonyl-[acyl-carrier-protein] C-acyltransferase (decarboxylating), EC 2.3.1.0
   Malonyl-acyl-carrierprotein- + 8-methyl-nonanoyl-ACP → CO2 + ACP + 10-methyl-3-oxo-undecanoyl-ACP  (cytosol)
   Genes: UWK_RS00725 and UWK_RS14745 and UWK_RS12740 and UWK_RS12710 and UWK_RS00730

200. 10-methyl-3-oxo-undecanoyl-ACP:NADP+ oxidoreductase, EC 1.1.1.0
   NADPH + H+ + 10-methyl-3-oxo-undecanoyl-ACP ⇌ NADP + 10-methyl-3-hydroxy-undecanoyl-ACP  (cytosol)
   Genes: UWK_RS11540 and UWK_RS12730 and UWK_RS14765 and UWK_RS00670

201. 1,4-alpha-glucan-branching enzyme
   Phosphate + Glycogen ⇌ Glucose-1-phosphate + glycogen(n-1)  (cytosol)
   Genes: UWK_RS04970 and UWK_RS10555 and UWK_RS01610 and UWK_RS16340

202. rxn04133
   H2O + 5-Hydroxyisourate → CO2 + H+ + Allantoin  (cytosol)

203. myristoyl-lipoteichoic acid synthesis (n=24), linked, N-acetylglucosamine substituted, EC 2.7.8.-
   24 UDP-N-acetylglucosamine + Myristoyllipoteichoic acid (n=24), linked, unsubstituted ⇌ 24 UDP + Myristoyllipoteichoic acid (n=24), linked, N-acetyl-D-glucosamine  (cytosol)
   Genes: UWK_RS08895

204. trans-Octodec-2-enoyl-ACP:NAD+ oxidoreductase (A-specific), EC 1.3.1.0
   NADH + H+ + trans-Octodec-2-enoyl-ACP → NAD + Octodecanoyl-ACP  (cytosol)
   Genes: UWK_RS04395

205. 2-Methylpropanoyl-CoA:oxygen 2,3-oxidoreductase, EC 1.3.99.2
   O2 + 2 Isobutyryl-CoA → 2 H2O + 2 Methacrylyl-CoA  (cytosol)
   Genes: UWK_RS12715

206. isotetradecanoyl-lipoteichoic acid synthesis (n=24), linked, N-acetylglucosamine substituted, EC 2.7.8.-
   24 UDP-N-acetylglucosamine + Isotetradecanoyllipoteichoic acid (n=24), linked, unsubstituted ⇌ 24 UDP + Isotetradecanoyllipoteichoic acid (n=24), linked, N-acetyl-D-glucosamine  (cytosol)
   Genes: UWK_RS08895

207. Adenosine 3',5'-bisphosphate 3'-phosphohydrolase, EC 3.1.3.7
   H2O + Adenosine 3-5-bisphosphate → Phosphate + AMP  (cytosol)

208. 2-octaprenyl-6-methoxyphenol hydroxylase
   O2 + 2-Octaprenyl-6-methoxyphenol → H2O + 2-Octaprenyl-6-methoxy-1,4-benzoquinone  (cytosol)

209. rxn12008, EC 2.5.1.-
   Isopentenyldiphosphate + all-trans-Heptaprenyl diphosphate → PPi + H+ + Farnesylfarnesylgeraniol  (cytosol)

210. 4-hydroxy-benzyl-alcohol dehydrogenase
   NAD + 4-Hydroxy-benzylalcohol → NADH + H+ + p-Hydroxybenzaldehyde  (cytosol)

211. menaquinone biosynthesis protein-related, EC 2.5.1.64, 4.1.1.71, 4.1.3.-
   2-Oxoglutarate + H+ + Isochorismate → CO2 + Pyruvate + SHCHC  (cytosol)

212. peptide-methionine:thioredoxin-disulfide S-oxidoreductase, EC 1.8.4.12
   H2O + trdox + Peptide-L-methionine ⇌ trdrd + Peptide-L-methionine (R)-S-oxide  (cytosol)
   Genes: UWK_RS04505

213. hydrogen peroxide reductase (thioredoxin), EC 1.11.1.-
   H2O2 + trdrd → 2 H2O + trdox  (cytosol)
   Genes: UWK_RS08255 and UWK_RS11645 and UWK_RS05955